Sulfur cycle - Mangrovimonas sp. YM274
KEGG pathway mang01320
Organism: Mangrovimonas sp. YM274 (Prokaryotes > Bacteria > Bacteroidota > Mangrovimonas)
Projected from a reference pathway through KEGG orthologs, so not all of it need apply to this organism.
Class: Pathway map

[Assimilatory sulfate reduction, sulfate => H2S (module M00176, complete in this genome)]
(1) Sulfate => Adenylyl sulfate. ATP + Sulfate <=> Diphosphate + Adenylyl sulfate (R00529, EC 2.7.7.4). Catalysed by sulfate adenylyltransferase subunit 1: cysN (RBH95_00845); sulfate adenylyltransferase subunit 2: cysD (RBH95_00850).
(2) Adenylyl sulfate => 3'-Phosphoadenylyl sulfate. ATP + Adenylyl sulfate <=> ADP + 3'-Phosphoadenylyl sulfate (R00509, EC 2.7.1.25). Catalysed by adenylylsulfate kinase: cysC (RBH95_00855).
(3) 3'-Phosphoadenylyl sulfate => Sulfite. Thioredoxin + 3'-Phosphoadenylyl sulfate <=> Thioredoxin disulfide + Sulfite + Adenosine 3',5'-bisphosphate (R02021, EC 1.8.4.8). Catalysed by phosphoadenosine phosphosulfate reductase: RBH95_04155.
(4) Sulfite => Hydrogen sulfide. Hydrogen sulfide + 3 NADP+ + 3 H2O <=> Sulfite + 3 NADPH + 3 H+ (R00858, EC 1.8.1.2). Catalysed by sulfite reductase (NADPH) flavoprotein alpha-component: RBH95_16460. Alternatively: Hydrogen sulfide + 6 Oxidized ferredoxin + 3 H2O <=> Sulfite + 6 Reduced ferredoxin + 6 H+ (R00859, EC 1.8.7.1). Catalysed by sulfite reductase (ferredoxin): RBH95_04160.

[Further reactions]
  Thiosulfate => Tetrathionate. 2 Thiosulfate + 2 Ferricytochrome c <=> Tetrathionate + 2 Ferrocytochrome c (R00029, EC 1.8.2.2). Catalysed by thiosulfate dehydrogenase: RBH95_02110.

[Other genes on the map]
  RBH95_07375: TQO small subunit DoxD [K05908; EC 1.8.5.2]

[Modules complete in this genome]
  Assimilatory sulfate reduction, sulfate => H2S (M00176)
